# 2-Oxocarboxylic acid metabolism - Superficieibacter sp. HKU1
KEGG pathway supe01210
Organism: Superficieibacter sp. HKU1 (Prokaryotes > Bacteria > Enterobacteria > Superficieibacter)
Derived from the reference map by orthology, which does not show that the pathway is active here.
Class: Pathway map

2-Oxocarboxylic acids, also called 2-oxo acids and alpha-keto acids, are the most elementary set of metabolites that includes pyruvate (2-oxopropanoate), 2-oxobutanoate, oxaloacetate (2-oxosuccinate) and 2-oxoglutarate. This diagram illustrates the architecture of chain extension and modification reaction modules for 2-oxocarboxylic acids. The chain extension module RM001 is a tricarboxylic pathway where acetyl-CoA derived carbon is used to extend the chain length by one. The chain modification modules RM002 (including RM032) and RM033, together with a reductive amination step (RC00006 or RC00036), generate basic and branched-chain amino acids, respectively. The modification module RM030 is used in the biosynthesis of glucosinolates, a class of plant secondary metabolites, for conversion to oxime followed by addition of thio-glucose moiety. Furthermore, the chain extension from 2-oxoadipate to 2-oxosuberate is followed by coenzyme B biosynthesis in methonogenic archaea.

Valine/isoleucine biosynthesis, pyruvate => valine / 2-oxobutanoate => isoleucine (module M00019, complete in this genome)
1. Pyruvate => (S)-2-Acetolactate. (S)-2-Acetolactate + CO2 <=> 2 Pyruvate (R00226, EC 2.2.1.6). Catalysed by acetolactate synthase I/II/III large subunit: ilvB (P0H77_00155), ilvI (P0H77_04535), ilvG (P0H77_22110); acetolactate synthase I/III small subunit: ilvN (P0H77_00160), ilvN (P0H77_04540); acetolactate synthase II small subunit: ilvM (P0H77_22105).
2. (S)-2-Acetolactate <=> 3-Hydroxy-3-methyl-2-oxobutanoic acid (R05071, EC 1.1.1.86). Catalysed by ketol-acid reductoisomerase: ilvC (P0H77_22070).
3. 3-Hydroxy-3-methyl-2-oxobutanoic acid => (R)-2,3-Dihydroxy-3-methylbutanoate. (R)-2,3-Dihydroxy-3-methylbutanoate + NADP+ <=> 3-Hydroxy-3-methyl-2-oxobutanoic acid + NADPH + H+ (R04440, EC 1.1.1.86). Catalysed by ketol-acid reductoisomerase: ilvC.
Alternative to steps 2-3: (S)-2-Acetolactate => (R)-2,3-Dihydroxy-3-methylbutanoate. (R)-2,3-Dihydroxy-3-methylbutanoate + NADP+ <=> (S)-2-Acetolactate + NADPH + H+ (R04439, EC 1.1.1.86). Catalysed by ketol-acid reductoisomerase: ilvC.
4. (R)-2,3-Dihydroxy-3-methylbutanoate => 3-Methyl-2-oxobutanoic acid. (R)-2,3-Dihydroxy-3-methylbutanoate <=> 3-Methyl-2-oxobutanoic acid + H2O (R04441, EC 4.2.1.9). Catalysed by dihydroxy-acid dehydratase: ilvD (P0H77_22095).
5. 3-Methyl-2-oxobutanoic acid <=> L-Valine. L-Valine + 2-Oxoglutarate <=> 3-Methyl-2-oxobutanoic acid + L-Glutamate (R01214, EC 2.6.1.42). Catalysed by branched-chain amino acid aminotransferase: P0H77_22100.
6. New starting compound: 2-Oxobutanoate => (S)-2-Aceto-2-hydroxybutanoate. Pyruvate + 2-Oxobutanoate <=> (S)-2-Aceto-2-hydroxybutanoate + CO2 (R08648, EC 2.2.1.6). Catalysed by acetolactate synthase I/II/III large subunit: ilvB, ilvI, ilvG; acetolactate synthase I/III small subunit: ilvN; acetolactate synthase II small subunit: ilvM.
7. (S)-2-Aceto-2-hydroxybutanoate <=> (R)-3-Hydroxy-3-methyl-2-oxopentanoate (R05069, EC 1.1.1.86). Catalysed by ketol-acid reductoisomerase: ilvC.
8. (R)-3-Hydroxy-3-methyl-2-oxopentanoate => (R)-2,3-Dihydroxy-3-methylpentanoate. (R)-2,3-Dihydroxy-3-methylpentanoate + NADP+ <=> (R)-3-Hydroxy-3-methyl-2-oxopentanoate + NADPH + H+ (R05068, EC 1.1.1.86). Catalysed by ketol-acid reductoisomerase: ilvC.
9. (R)-2,3-Dihydroxy-3-methylpentanoate => (S)-3-Methyl-2-oxopentanoic acid. (R)-2,3-Dihydroxy-3-methylpentanoate <=> (S)-3-Methyl-2-oxopentanoic acid + H2O (R05070, EC 4.2.1.9). Catalysed by dihydroxy-acid dehydratase: ilvD.
10. (S)-3-Methyl-2-oxopentanoic acid <=> L-Isoleucine. L-Isoleucine + 2-Oxoglutarate <=> (S)-3-Methyl-2-oxopentanoic acid + L-Glutamate (R02199, EC 2.6.1.42). Catalysed by branched-chain amino acid aminotransferase: P0H77_22100.

Citrate cycle, first carbon oxidation, oxaloacetate => 2-oxoglutarate (module M00010, complete in this genome)
1. Oxaloacetate + Acetyl-CoA => Citrate. Citrate + CoA <=> Acetyl-CoA + H2O + Oxaloacetate (R00351, EC 2.3.3.1). Catalysed by citrate synthase: P0H77_07645.
2. Citrate => Isocitrate. Citrate <=> cis-Aconitate + H2O (R01325, EC 4.2.1.3). Catalysed by aconitate hydratase: acnA (P0H77_10110); aconitate hydratase 2 / 2-methylisocitrate dehydratase: acnB (P0H77_04770). Then: Isocitrate <=> cis-Aconitate + H2O (R01900, EC 4.2.1.3). Catalysed by aconitate hydratase: acnA; aconitate hydratase 2 / 2-methylisocitrate dehydratase: acnB. Alternatively: Citrate <=> Isocitrate (R01324, EC 4.2.1.3). Catalysed by aconitate hydratase: acnA; aconitate hydratase 2 / 2-methylisocitrate dehydratase: acnB.
3. Isocitrate => 2-Oxoglutarate. Isocitrate + NADP+ <=> Oxalosuccinate + NADPH + H+ (R01899, EC 1.1.1.42). Catalysed by isocitrate dehydrogenase: icd (P0H77_09670). Then: Oxalosuccinate <=> 2-Oxoglutarate + CO2 (R00268, EC 1.1.1.42). Catalysed by isocitrate dehydrogenase: icd. Alternatively: Isocitrate + NADP+ <=> 2-Oxoglutarate + CO2 + NADPH + H+ (R00267, EC 1.1.1.42). Catalysed by isocitrate dehydrogenase: icd.

Ornithine biosynthesis, glutamate => ornithine (module M00028, complete in this genome)
1. L-Glutamate => N-Acetyl-L-glutamate. Acetyl-CoA + L-Glutamate <=> CoA + N-Acetyl-L-glutamate (R00259, EC 2.3.1.1). Catalysed by amino-acid N-acetyltransferase: argA (P0H77_17380).
2. N-Acetyl-L-glutamate => N-Acetyl-L-glutamate 5-phosphate. ATP + N-Acetyl-L-glutamate <=> ADP + N-Acetyl-L-glutamate 5-phosphate (R02649, EC 2.7.2.8). Catalysed by acetylglutamate kinase: argB (P0H77_22210).
3. N-Acetyl-L-glutamate 5-phosphate => N-Acetyl-L-glutamate 5-semialdehyde. N-Acetyl-L-glutamate 5-semialdehyde + Orthophosphate + NADP+ <=> N-Acetyl-L-glutamate 5-phosphate + NADPH + H+ (R03443, EC 1.2.1.38). Catalysed by N-acetyl-gamma-glutamyl-phosphate reductase: argC (P0H77_22215).
4. N-Acetyl-L-glutamate 5-semialdehyde => N-Acetylornithine. N-Acetylornithine + 2-Oxoglutarate <=> N-Acetyl-L-glutamate 5-semialdehyde + L-Glutamate (R02283, EC 2.6.1.11). Catalysed by acetylornithine/N-succinyldiaminopimelate aminotransferase: P0H77_02210.
5. N-Acetylornithine => L-Ornithine. N-Acetylornithine + H2O <=> Acetate + L-Ornithine (R00669, EC 3.5.1.16). Catalysed by acetylornithine deacetylase: P0H77_17000, argE (P0H77_17080), argE (P0H77_22220).

Leucine biosynthesis, 2-oxoisovalerate => 2-oxoisocaproate (module M00432, complete in this genome)
1. 3-Methyl-2-oxobutanoic acid + Acetyl-CoA => alpha-Isopropylmalate. alpha-Isopropylmalate + CoA <=> Acetyl-CoA + 3-Methyl-2-oxobutanoic acid + H2O (R01213, EC 2.3.3.13). Catalysed by 2-isopropylmalate synthase: leuA (P0H77_04525).
2. alpha-Isopropylmalate => (2R,3S)-3-Isopropylmalate. alpha-Isopropylmalate <=> 2-Isopropylmaleate + H2O (R03968, EC 4.2.1.33). Catalysed by 3-isopropylmalate/(R)-2-methylmalate dehydratase large subunit: leuC (P0H77_04515); 3-isopropylmalate/(R)-2-methylmalate dehydratase small subunit: leuD (P0H77_04510). Then: (2R,3S)-3-Isopropylmalate <=> 2-Isopropylmaleate + H2O (R04001, EC 4.2.1.33). Catalysed by 3-isopropylmalate/(R)-2-methylmalate dehydratase large subunit: leuC; 3-isopropylmalate/(R)-2-methylmalate dehydratase small subunit: leuD.
3. (2R,3S)-3-Isopropylmalate => 4-Methyl-2-oxopentanoate. (2R,3S)-3-Isopropylmalate + NAD+ <=> (2S)-2-Isopropyl-3-oxosuccinate + NADH + H+ (R04426, EC 1.1.1.85). Catalysed by 3-isopropylmalate dehydrogenase: leuB (P0H77_04520). Then: 4-Methyl-2-oxopentanoate + CO2 <=> (2S)-2-Isopropyl-3-oxosuccinate (R01652). Non-enzymatic.

Pyruvate oxidation, pyruvate => acetyl-CoA (module M00307, complete in this genome)
1. Pyruvate + Thiamin diphosphate => 2-(alpha-Hydroxyethyl)thiamine diphosphate. Pyruvate + Thiamin diphosphate <=> 2-(alpha-Hydroxyethyl)thiamine diphosphate + CO2 (R00014, EC 1.2.4.1, 2.2.1.6). Catalysed by pyruvate dehydrogenase E1 component: aceE (P0H77_04745); acetolactate synthase I/II/III large subunit: ilvB, ilvI, ilvG; acetolactate synthase I/III small subunit: ilvN; acetolactate synthase II small subunit: ilvM.
2. 2-(alpha-Hydroxyethyl)thiamine diphosphate + Enzyme N6-(lipoyl)lysine <=> [Dihydrolipoyllysine-residue acetyltransferase] S-acetyldihydrolipoyllysine + Thiamin diphosphate (R03270, EC 1.2.4.1). Catalysed by pyruvate dehydrogenase E1 component: aceE.
3. [Dihydrolipoyllysine-residue acetyltransferase] S-acetyldihydrolipoyllysine => Acetyl-CoA + Enzyme N6-(dihydrolipoyl)lysine. Acetyl-CoA + Enzyme N6-(dihydrolipoyl)lysine <=> CoA + [Dihydrolipoyllysine-residue acetyltransferase] S-acetyldihydrolipoyllysine (R02569, EC 2.3.1.12). Catalysed by pyruvate dehydrogenase E2 component (dihydrolipoyllysine-residue acetyltransferase): aceF (P0H77_04750).
Alternative to steps 1-3: Pyruvate => Acetyl-CoA. Pyruvate + CoA + NAD+ <=> Acetyl-CoA + CO2 + NADH + H+ (R00209, EC 1.2.1.104). Catalysed by pyruvate dehydrogenase E1 component: aceE; dihydrolipoyl dehydrogenase: lpdA (P0H77_04755); pyruvate dehydrogenase E2 component (dihydrolipoyllysine-residue acetyltransferase): aceF. Alternatively: 2 Reduced ferredoxin + Acetyl-CoA + CO2 + 2 H+ <=> 2 Oxidized ferredoxin + Pyruvate + CoA (R01196, EC 1.2.7.1). Catalysed by pyruvate-ferredoxin/flavodoxin oxidoreductase: nifJ (P0H77_10550). Alternatively: Pyruvate + CoA + Oxidized flavodoxin <=> Acetyl-CoA + CO2 + Reduced flavodoxin (R10866, EC 1.2.8.1). Catalysed by pyruvate-ferredoxin/flavodoxin oxidoreductase: nifJ.
4. Enzyme N6-(dihydrolipoyl)lysine => Enzyme N6-(lipoyl)lysine. Enzyme N6-(dihydrolipoyl)lysine + NAD+ <=> Enzyme N6-(lipoyl)lysine + NADH + H+ (R07618, EC 1.8.1.4). Catalysed by dihydrolipoyl dehydrogenase: lpdA.

Isoleucine biosynthesis, pyruvate => 2-oxobutanoate (module M00535, partly present)
1. Pyruvate => (R)-2-Methylmalate. Reaction R07399. No gene is listed for this step.
2. (R)-2-Methylmalate => 2-Methylmaleate. (R)-2-Methylmalate <=> 2-Methylmaleate + H2O (R03896, EC 4.2.1.35). Catalysed by 3-isopropylmalate/(R)-2-methylmalate dehydratase large subunit: leuC; 3-isopropylmalate/(R)-2-methylmalate dehydratase small subunit: leuD.
3. 2-Methylmaleate => D-erythro-3-Methylmalate. 2-Methylmaleate + H2O <=> D-erythro-3-Methylmalate (R03898, EC 4.2.1.35). Catalysed by 3-isopropylmalate/(R)-2-methylmalate dehydratase large subunit: leuC; 3-isopropylmalate/(R)-2-methylmalate dehydratase small subunit: leuD.
4. D-erythro-3-Methylmalate => 2-Oxobutanoate. 2-Oxobutanoate + CO2 + NADH + H+ <=> D-erythro-3-Methylmalate + NAD+ (R00994, EC 1.1.1.85). Catalysed by 3-isopropylmalate dehydrogenase: leuB.

Further reactions
L-Aspartate => 4-Phospho-L-aspartate. ATP + L-Aspartate <=> ADP + 4-Phospho-L-aspartate (R00480, EC 2.7.2.4). Catalysed by aspartate kinase: lysC (P0H77_21290).
4-Phospho-L-aspartate => L-Aspartate 4-semialdehyde. L-Aspartate 4-semialdehyde + Orthophosphate + NADP+ <=> 4-Phospho-L-aspartate + NADPH + H+ (R02291, EC 1.2.1.11). Catalysed by aspartate-semialdehyde dehydrogenase: asd (P0H77_01845).
2-Oxoglutarate <=> L-Glutamate. L-Alanine + 2-Oxoglutarate <=> Pyruvate + L-Glutamate (R00258, EC 2.6.1.2). Catalysed by alanine-synthesizing transaminase: alaA (P0H77_14845).
Links 2-Oxoglutarate + L-Phenylalanine and L-Glutamate + Phenylpyruvate. L-Phenylalanine + 2-Oxoglutarate <=> Phenylpyruvate + L-Glutamate (R00694, EC 2.6.1.1). Catalysed by aspartate aminotransferase: P0H77_08745.
Links 2-Oxoglutarate + L-Tyrosine and L-Glutamate + 3-(4-Hydroxyphenyl)pyruvate. L-Tyrosine + 2-Oxoglutarate <=> 3-(4-Hydroxyphenyl)pyruvate + L-Glutamate (R00734, EC 2.6.1.1). Catalysed by aspartate aminotransferase: P0H77_08745.
2-Oxoglutarate => Succinyl-CoA. 2-Oxoglutarate + CoA + NAD+ <=> Succinyl-CoA + CO2 + NADH + H+ (R08549, EC 1.2.1.105). Catalysed by 2-oxoglutarate dehydrogenase E1 component: sucA (P0H77_07670); dihydrolipoyl dehydrogenase: lpdA; 2-oxoglutarate dehydrogenase E2 component (dihydrolipoamide succinyltransferase): odhB (P0H77_07675).
2-Oxoadipate => Glutaryl-CoA. 2-Oxoadipate + CoA + NAD+ <=> Glutaryl-CoA + CO2 + NADH + H+ (R01933, EC 1.2.1.-). Catalysed by dihydrolipoyl dehydrogenase: lpdA; 2-oxoglutarate dehydrogenase E2 component (dihydrolipoamide succinyltransferase): odhB.
3-Methyl-2-oxobutanoic acid => 2-Methylpropanoyl-CoA. 3-Methyl-2-oxobutanoic acid + CoA + NAD+ <=> 2-Methylpropanoyl-CoA + CO2 + NADH + H+ (R01210, EC 1.2.1.25). Catalysed by dihydrolipoyl dehydrogenase: lpdA.
2-Oxobutanoate <=> (S)-2-Aminobutanoate. (S)-2-Aminobutanoate + 2-Oxoglutarate <=> 2-Oxobutanoate + L-Glutamate (R10991, EC 2.6.1.42). Catalysed by branched-chain amino acid aminotransferase: P0H77_22100.
(S)-3-Methyl-2-oxopentanoic acid => (S)-2-Methylbutanoyl-CoA. (S)-3-Methyl-2-oxopentanoic acid + CoA + NAD+ <=> (S)-2-Methylbutanoyl-CoA + CO2 + NADH + H+ (R03171, EC 1.2.1.25). Catalysed by dihydrolipoyl dehydrogenase: lpdA.
Oxaloacetate <=> L-Aspartate. L-Aspartate + 2-Oxoglutarate <=> Oxaloacetate + L-Glutamate (R00355, EC 2.6.1.1). Catalysed by aspartate aminotransferase: P0H77_08745.
alpha-Isopropylmalate => (2R,3S)-3-Isopropylmalate. (2R,3S)-3-Isopropylmalate <=> alpha-Isopropylmalate (R10170, EC 4.2.1.33). Catalysed by 3-isopropylmalate/(R)-2-methylmalate dehydratase large subunit: leuC; 3-isopropylmalate/(R)-2-methylmalate dehydratase small subunit: leuD.
(2R,3S)-3-Isopropylmalate => 4-Methyl-2-oxopentanoate. (2R,3S)-3-Isopropylmalate + NAD+ <=> 4-Methyl-2-oxopentanoate + CO2 + NADH + H+ (R10052, EC 1.1.1.85). Catalysed by 3-isopropylmalate dehydrogenase: leuB.
4-Methyl-2-oxopentanoate <=> L-Leucine. L-Leucine + 2-Oxoglutarate <=> 4-Methyl-2-oxopentanoate + L-Glutamate (R01090, EC 2.6.1.42). Catalysed by branched-chain amino acid aminotransferase: P0H77_22100.
4-Methyl-2-oxopentanoate => 3-Methylbutanoyl-CoA. 4-Methyl-2-oxopentanoate + CoA + NAD+ <=> 3-Methylbutanoyl-CoA + CO2 + NADH + H+ (R01651, EC 1.2.1.25). Catalysed by dihydrolipoyl dehydrogenase: lpdA.
2-(2'-Methylthio)ethylmalic acid <=> 3-(2'-Methylthio)ethylmalic acid (R08620, EC 4.2.1.170). Catalysed by 3-isopropylmalate/(R)-2-methylmalate dehydratase large subunit: leuC.
Links 2-Oxo-5-methylthiopentanoic acid and Homomethionine. 2-Oxo-5-methylthiopentanoic acid + L-Amino acid <=> Homomethionine + 2-Oxo acid (R08622, EC 2.6.1.-). Catalysed by branched-chain amino acid aminotransferase: P0H77_22100.
2-(3'-Methylthio)propylmalic acid <=> 3-(3'-Methylthio)propylmalic acid (R08624, EC 4.2.1.170). Catalysed by 3-isopropylmalate/(R)-2-methylmalate dehydratase large subunit: leuC.
Links 2-Oxo-6-methylthiohexanoic acid and Dihomomethionine. 2-Oxo-6-methylthiohexanoic acid + L-Amino acid <=> Dihomomethionine + 2-Oxo acid (R08626, EC 2.6.1.-). Catalysed by branched-chain amino acid aminotransferase: P0H77_22100.
2-(4'-Methylthio)butylmalic acid <=> 3-(4'-Methylthio)butylmalic acid (R08628, EC 4.2.1.170). Catalysed by 3-isopropylmalate/(R)-2-methylmalate dehydratase large subunit: leuC.
2-(5'-Methylthio)pentylmalic acid <=> 3-(5'-Methylthio)pentylmalic acid (R08634, EC 4.2.1.170). Catalysed by 3-isopropylmalate/(R)-2-methylmalate dehydratase large subunit: leuC.
2-(6'-Methylthio)hexylmalic acid <=> 3-(6'-Methylthio)hexylmalic acid (R08641, EC 4.2.1.170). Catalysed by 3-isopropylmalate/(R)-2-methylmalate dehydratase large subunit: leuC.
2-(7'-Methylthio)heptylmalic acid <=> 3-(7'-Methylthio)heptylmalic acid (R08645, EC 4.2.1.170). Catalysed by 3-isopropylmalate/(R)-2-methylmalate dehydratase large subunit: leuC.

Modules complete in this genome
Valine/isoleucine biosynthesis, pyruvate => valine / 2-oxobutanoate => isoleucine (M00019)
Ornithine biosynthesis, glutamate => ornithine (M00028)
Citrate cycle, first carbon oxidation, oxaloacetate => 2-oxoglutarate (M00010)
Citrate cycle, second carbon oxidation, 2-oxoglutarate => oxaloacetate (M00011)
Leucine biosynthesis, 2-oxoisovalerate => 2-oxoisocaproate (M00432)
Pyruvate oxidation, pyruvate => acetyl-CoA (M00307)
